Generated from BioCyc Pathway/Genome Database (djinnome/ypes214092cyc): genome-scale metabolic model of an organism or community that the file does not name
File metabolic-reactions.xml in the GitHub repository djinnome/ypes214092cyc.

The model has 1490 reactions, 1522 metabolites and 727 genes. Metabolites by compartment: CCO-CYTOSOL 1344, CCO-IN 96, CCO-OUT 82.

Subsystems (reactions, genes):
- Reactions with no subsystem: 572, 305
- palmitate biosynthesis II (type II fatty acid synthase): 28, 8
- fatty acid beta-oxidation I: 25, 6
- fatty acid elongation -- saturated: 17, 7
- androstenedione degradation: 14, 2
- FAO-PWY, PWY-5138: 14, 3
- PWY-7199, PWY-7200: 11, 1
- LIPA-CORESYN-PWY, LPSSYN-PWY: 10, 2
- HISTSYN-PWY, PRPP-PWY: 10, 8
- palmitoleate biosynthesis I (from (5Z)-dodec-5-enoate): 9, 6
- flavin biosynthesis I (bacteria and plants): 9, 6
- phenylacetate degradation I (aerobic): 9, 3
- L-valine degradation I: 9, 3
- PWY-6387, PEPTIDOGLYCANSYN-PWY, PWY-6385: 8, 8
- PWY-5137, FAO-PWY: 8, 1
- PWY-5837, PWY-5861, PWY-5838: 7, 5
- L-lysine biosynthesis I: 7, 5
- 4-hydroxyphenylacetate degradation: 7, 6
- ammonia oxidation IV (autotrophic ammonia oxidizers): 7, 0
- formaldehyde assimilation I (serine pathway): 7, 1
- TRPSYN-PWY, COMPLETE-ARO-PWY, PWY-6629: 6, 8
- NAGLIPASYN-PWY, LPSSYN-PWY, KDO-NAGLIPASYN-PWY: 6, 6
- polymyxin resistance: 6, 4
- PYRIDOXSYN-PWY, PWY0-845: 6, 4
- LEUSYN-PWY, BRANCHED-CHAIN-AA-SYN-PWY: 6, 5
- PWY-6163, ARO-PWY, COMPLETE-ARO-PWY, PWY-6630, PWY-6629, PWY-6628: 6, 7
- ILEUSYN-PWY, BRANCHED-CHAIN-AA-SYN-PWY: 6, 9
- peptidoglycan recycling I: 6, 10
- L-isoleucine degradation I: 5, 3
- ketogluconate metabolism: 5, 2
- L-arginine degradation II (AST pathway): 5, 7
- pentose phosphate pathway (non-oxidative branch): 5, 6
- L-rhamnose degradation I: 5, 3
- (5Z)-dodecenoate biosynthesis I: 5, 2
- ADP-L-glycero-beta-D-manno-heptose biosynthesis: 5, 4
- ppGpp biosynthesis: 5, 2
- PWY-5686, PWY0-162, PRPP-PWY, PWY-7211: 5, 6
- L-arginine biosynthesis IV (archaebacteria): 5, 3
- PWY-6147, PWY-6612, FOLSYN-PWY: 5, 3
- stearate biosynthesis II (bacteria and plants): 5, 6
- peptidoglycan biosynthesis III (mycobacteria): 5, 1
- PLPSAL-PWY, PWY0-845: 4, 2
- siroheme biosynthesis: 4, 3
- L-proline biosynthesis I: 4, 3
- PWY-7179, PWY0-1297: 4, 2
- D-galactosamine and N-acetyl-D-galactosamine degradation: 4, 2
- NAD salvage pathway I (PNC VI cycle): 4, 2
- PWY-6124, PWY-841, PWY-6123, DENOVOPURINE2-PWY: 4, 3
- GLUTORN-PWY, ARGSYN-PWY, ARGSYNBSUB-PWY: 4, 4
- PWY-7315, ECASYN-PWY: 4, 4
- TCA, TCA-GLYOX-BYPASS, GLYCOLYSIS-TCA-GLYOX-BYPASS, ANARESP1-PWY, P105-PWY, PWY-6969, PWY-5913, FERMENTATION-PWY: 4, 2
- phospholipases: 4, 2
- acyl-CoA hydrolysis: 4, 2
- L-tyrosine degradation I: 4, 2
- PWY-7219, PWY-6126, PWY-7229, PWY-841, DENOVOPURINE2-PWY: 4, 3
- PWY-7184, PWY0-166, PWY-7211: 4, 5
- aerobactin biosynthesis: 4, 1
- protocatechuate degradation II (ortho-cleavage pathway): 4, 2
- folate transformations I: 4, 2
- PWY-6122, DENOVOPURINE2-PWY, PWY-6121, PWY-6277, PWY-841: 4, 4
- phosphatidate biosynthesis (yeast): 4, 4
- PWY-7176, PWY0-162, PWY-7208, PRPP-PWY, PWY-7211: 4, 4
- unsaturated, even numbered fatty acid beta-oxidation: 4, 3
- IDNCAT-PWY, KETOGLUCONMET-PWY: 4, 1
- PYRUVDEHYD-PWY, GLYCOLYSIS-TCA-GLYOX-BYPASS, PWY-5482, ANARESP1-PWY: 4, 5
- purine deoxyribonucleosides salvage: 4, 0
- NAD de novo biosynthesis I (from aspartate): 3, 3
- CHLOROPHYLL-SYN, PWY-7159, PWY-5531: 3, 1
- HISDEG-PWY, PWY-5028: 3, 3
- methylglyoxal degradation I: 3, 2
- selenate reduction: 3, 2
- TCA, TCA-GLYOX-BYPASS, GLYCOLYSIS-TCA-GLYOX-BYPASS, PWY-5084: 3, 5
- ribose phosphorylation: 3, 3
- SUCSYN-PWY, ANAGLYCOLYSIS-PWY, PWY66-400, GLUCONEO-PWY, GLYCOLYSIS, GLYCOLYSIS-E-D, GLYCOLYSIS-TCA-GLYOX-BYPASS: 3, 5
- molybdopterin biosynthesis: 3, 0
- gluconeogenesis I: 3, 3
- sulfur oxidation II (Fe+3-dependent): 3, 2
- peptidoglycan biosynthesis I (meso-diaminopimelate containing): 3, 3
- L-arabinose degradation I: 3, 4
- PANTO-PWY, PANTOSYN-PWY: 3, 3
- enterobacterial common antigen biosynthesis: 3, 3
- lactose degradation II: 3, 2
- glycogen degradation I: 3, 3
- TCA, ANARESP1-PWY, P105-PWY, PWY-6969, PWY-5913, GLYOXYLATE-BYPASS, TCA-GLYOX-BYPASS, GLYCOLYSIS-TCA-GLYOX-BYPASS, FERMENTATION-PWY: 3, 3
- SERSYN-PWY, SULFATE-CYS-PWY, SER-GLYSYN-PWY: 3, 3
- glucose and glucose-1-phosphate degradation: 3, 2
- PWY-7247, GLUCUROCAT-PWY, GALACT-GLUCUROCAT-PWY: 3, 1
- 1CMET2-PWY, PWY-2201: 3, 3
- biotin-carboxyl carrier protein assembly: 3, 4
- PWY-7187, PWY0-166: 3, 2
- arsenic detoxification (yeast): 3, 1
- fatty acid biosynthesis initiation I: 3, 7
- phosphatidylcholine resynthesis via glycerophosphocholine: 3, 1
- L-serine degradation: 3, 1
- PWY-5111, PWY-1269, LPSSYN-PWY, KDO-NAGLIPASYN-PWY: 3, 3
- COA-PWY-1, COA-PWY, PANTOSYN-PWY: 3, 3
- PWY-7221, PWY-6125, PWY-7228, PWY-841, DENOVOPURINE2-PWY: 3, 2
- PWY-5189, PWY-5920, PWY-5188, PWY-5918: 3, 3
- heptadecane biosynthesis: 3, 1
- HOMOSER-METSYN-PWY, METSYN-PWY, MET-SAM-PWY: 3, 3
- ANAGLYCOLYSIS-PWY, PWY-1622, PWY66-400, GLYCOLYSIS, GLYCOLYSIS-E-D, GLYCOLYSIS-TCA-GLYOX-BYPASS: 3, 3
- oleate beta-oxidation: 3, 2
- UDPNAGSYN-PWY, PWY0-1261: 3, 2
- VALSYN-PWY, BRANCHED-CHAIN-AA-SYN-PWY: 3, 8
- allantoin degradation to ureidoglycolate II (ammonia producing): 3, 1
- 3,8-divinyl-chlorophyllide a biosynthesis II (anaerobic): 3, 0
- CHLOROPHYLL-SYN, PWY-7159: 3, 0
- TCA, TCA-GLYOX-BYPASS, GLYCOLYSIS-TCA-GLYOX-BYPASS: 3, 0
- L-histidine degradation II: 2, 2
- pseudouridine degradation: 2, 5
- P105-PWY, PWY-6969, GLYOXYLATE-BYPASS, TCA-GLYOX-BYPASS, GLYCOLYSIS-TCA-GLYOX-BYPASS: 2, 2
- ALANINE-VALINESYN-PWY, PWY0-1061: 2, 3
- PWY-5667, PHOSLIPSYN-PWY, PWY4FS-8: 2, 4
- GDP-mannose biosynthesis: 2, 3
- SO4ASSIM-PWY, SULFATE-CYS-PWY: 2, 3
- BETSYN-PWY, CHOLINE-BETAINE-ANA-PWY: 2, 2
- GLYCOLYSIS-E-D, OXIDATIVEPENT-PWY-1: 2, 2
- PWY-6614, PWY-6612, FOLSYN-PWY: 2, 1
- GALACTUROCAT-PWY, GALACT-GLUCUROCAT-PWY: 2, 2
- PWY-7222, PWY-6125, DENOVOPURINE2-PWY: 2, 5
- D-glucosaminate degradation: 2, 0
- thiamine diphosphate biosynthesis III (Staphylococcus): 2, 2
- glutathione biosynthesis: 2, 2
- PWY-7197, PWY-7200, PWY-7187, PWY-7184, PWY0-166, PWY-7211: 2, 2
- PWY-7335, ECASYN-PWY: 2, 2
- L-valine degradation II: 2, 3
- PWY-7242, GLUCUROCAT-PWY, GALACT-GLUCUROCAT-PWY: 2, 2
- DETOX1-PWY-1, DETOX1-PWY: 2, 5
- superpathway of (Kdo)2-lipid A biosynthesis: 2, 1
- queuosine biosynthesis: 2, 2
- HEME-BIOSYNTHESIS-II, PWY-5920, PWY-5918, PWY0-1415, CHLOROPHYLL-SYN, PWY-7159, PWY-5531: 2, 6
- KDO-NAGLIPASYN-PWY, KDO-LIPASYN-PWY, LPSSYN-PWY: 2, 1
- PWY-6151, PWY-6153: 2, 2
- TCA cycle V (2-oxoglutarate synthase): 2, 0
- L-threonine biosynthesis: 2, 2
- sulfur oxidation IV (intracellular sulfur): 2, 0
- L-proline degradation I: 2, 1
- myo-inositol biosynthesis: 2, 1
- PWY-6164, ARO-PWY, COMPLETE-ARO-PWY, PWY-6630, PWY-6629, PWY-6628: 2, 4
- PWY3O-4106, NAD-BIOSYNTHESIS-II: 2, 1
- ARGSYN-PWY, PWY-5686, PWY0-162, PRPP-PWY, PWY-7211, PWY-7400, ARGSYNBSUB-PWY: 2, 2
- ARGDEG-III-PWY, PWY-43, POLYAMINSYN3-PWY: 2, 1
- PWY0-1324, GLCMANNANAUT-PWY: 2, 2
- PWY-6543, PWY-6612, FOLSYN-PWY: 2, 3
- PWY-5667, PWY4FS-8, PWY0-1319, PHOSLIPSYN-PWY, PWY4FS-7: 2, 3
- ARGSYN-PWY, PWY-7400, ARGSYNBSUB-PWY: 2, 2
- guanosine nucleotides degradation III: 2, 2
- sucrose biosynthesis I (from photosynthesis): 2, 0
- GABA shunt: 2, 0
- CMP phosphorylation: 2, 2
- acrylonitrile degradation I: 2, 1
- dissimilatory sulfate reduction I (to hydrogen sufide)): 2, 0
- PWY0-1319, PHOSLIPSYN-PWY, PWY4FS-7: 2, 4
- glutathione-glutaredoxin redox reactions: 2, 0
- sucrose degradation II (sucrose synthase): 2, 1
- PWY0-661, PRPP-PWY: 2, 1
- D-sorbitol degradation I: 2, 1
- D-xylose degradation I: 2, 2
- ANARESP1-PWY, FERMENTATION-PWY: 2, 4
- biotin biosynthesis from 8-amino-7-oxononanoate I: 2, 3
- 4-deoxy-L-threo-hex-4-enopyranuronate degradation: 2, 1
- PWY-5653, PYRIDNUCSAL-PWY, PYRIDNUCSYN-PWY: 2, 1
- NAD salvage pathway III (to nicotinamide riboside): 2, 1
- PWY-6892, THISYN-PWY: 2, 4
- L-threonine degradation III (to methylglyoxal): 2, 0
- PWY-7353, PWY-6897: 2, 1
- BSUBPOLYAMSYN-PWY, POLYAMINSYN3-PWY: 2, 2
- KDOSYN-PWY, LPSSYN-PWY, KDO-NAGLIPASYN-PWY: 2, 1
- PWY-7181, PWY0-1298: 2, 1
- GLYCLEAV-PWY, 1CMET2-PWY, PWY-2201: 2, 3
- chitobiose degradation: 2, 1
- GLUCONEO-PWY, GLYCOLYSIS, GLYCOLYSIS-E-D, GLYCOLYSIS-TCA-GLYOX-BYPASS: 2, 4
- PWY-7180, PWY0-1298, PWY0-1297: 2, 4
- HEMESYN2-PWY, PWY0-1415: 2, 3
- superpathway of pyrimidine deoxyribonucleotides de novo biosynthesis (E. coli): 2, 4
- HOMOSERSYN-PWY, METSYN-PWY, MET-SAM-PWY: 2, 0
- PWY-7220, PWY-6126, DENOVOPURINE2-PWY: 2, 5
- chitin degradation II (Vibrio): 2, 1
- PWY-6891, PWY-6895: 2, 0
- pyrimidine ribonucleosides salvage I: 2, 1
- CYSTSYN-PWY, SULFATE-CYS-PWY: 2, 3
- PWY-5482, FERMENTATION-PWY, PWY0-1312, ACETATEUTIL-PWY, P142-PWY, PWY-5485, PWY-5600: 2, 2
- PHESYN, COMPLETE-ARO-PWY, PWY-6628: 2, 2
- NAD phosphorylation and transhydrogenation: 2, 1
- PWY-5669, PHOSLIPSYN-PWY, PWY-7509: 2, 2
- autoinducer AI-2 biosynthesis I: 2, 0
- pyrimidine deoxyribonucleotides dephosphorylation: 2, 2
- HOMOSERSYN-PWY, METSYN-PWY, MET-SAM-PWY, DAPLYSINESYN-PWY: 2, 5
- pectin degradation II: 2, 0
- PWY-6123, DENOVOPURINE2-PWY: 2, 0
- PWY-6605, P121-PWY: 1, 2
- ETOH-ACETYLCOA-ANA-PWY, PWY-5480, FERMENTATION-PWY, PWY-6587, PWY-7180, PWY0-1298, PWY0-1297, PWY-5436: 1, 2
- PWY-7220, PWY-6126, DENOVOPURINE2-PWY, PWY-7227, PWY-841, PWY-7229: 1, 4
- PWY-5155, PANTOSYN-PWY: 1, 1
- guanine and guanosine salvage II: 1, 0
- UDPNAGSYN-PWY, SUCSYN-PWY, PWY-5659, ANAGLYCOLYSIS-PWY, GLUCONEO-PWY, GLYCOLYSIS, GLYCOLYSIS-E-D, GLYCOLYSIS-TCA-GLYOX-BYPASS: 1, 1
- PWY0-1295, PWY-7193: 1, 1
- TYRSYN, COMPLETE-ARO-PWY, PWY-6630: 1, 1
- superpathway of polyamine biosynthesis II: 1, 0
- PWY-6611, PWY-6609, PWY0-1296: 1, 0
- TCA cycle IV (2-oxoglutarate decarboxylase): 1, 1
- PWY-3161, PWY-5025: 1, 1
- PWY-1269, LPSSYN-PWY, KDO-NAGLIPASYN-PWY: 1, 1
- cyclopropane fatty acid (CFA) biosynthesis: 1, 1
- L-citrulline degradation: 1, 0
- GLUAMCAT-PWY, GLCMANNANAUT-PWY, PWY-6517, PWY0-1261: 1, 1
- L-asparagine degradation I: 1, 2
- long-chain fatty acid activation: 1, 1
- PWY-6614, PWY-6612, FOLSYN-PWY, 1CMET2-PWY: 1, 1
- PWY-6507, ENTNER-DOUDOROFF-PWY, GLYCOLYSIS-E-D, PWY-7242, GLUCUROCAT-PWY, GALACT-GLUCUROCAT-PWY, PWY-7310: 1, 1
- GLUTAMINDEG-PWY, ARGSYN-PWY, PWY-5686, PWY-7400, ARGSYNBSUB-PWY, ASPARAGINE-BIOSYNTHESIS, PWY0-1325, PWY-7221, PWY-6125, PWY-7228, PWY-841, DENOVOPURINE2-PWY, PWY-7176, PWY0-162, PWY-7208, PRPP-PWY, PWY-7211, GLUTSYN-PWY, AMMASSIM-PWY, GLUTAMINEFUM-PWY: 1, 9
- thiosulfate disproportionation IV (rhodanese): 1, 1
- PWY-6890, THISYN-PWY, PWY-6895, PWY-6910, PWY-6897: 1, 1
- PWY-5340, SO4ASSIM-PWY, SULFATE-CYS-PWY: 1, 1
- GALACTUROCAT-PWY, GALACT-GLUCUROCAT-PWY, PWY-7248: 1, 1
- GLUTSYN-PWY, AMMASSIM-PWY, GLUTAMINEFUM-PWY: 1, 2
- trehalose degradation I (low osmolarity): 1, 1
- HEME-BIOSYNTHESIS-II, PWY-5920, PWY-5918, HEMESYN2-PWY, PWY0-1415: 1, 1
- TCA, TCA-GLYOX-BYPASS, GLYCOLYSIS-TCA-GLYOX-BYPASS, PWY-6969, PWY-5913: 1, 2
- L-glutamate degradation II: 1, 1
- PWY0-1299, ARGDEG-III-PWY, PWY-43, POLYAMINSYN3-PWY: 1, 1
- L-threonine degradation II: 1, 1
- lipoate salvage II: 1, 1
- ANARESP1-PWY, ANAGLYCOLYSIS-PWY, PWY-1622, PWY66-400, GLUCONEO-PWY, GLYCOLYSIS, GLYCOLYSIS-E-D, GLYCOLYSIS-TCA-GLYOX-BYPASS: 1, 1
- PWY66-400: 1, 1
- PWY0-1313, ACETATEUTIL-PWY, PWY66-21, PWY66-162: 1, 1
- phospholipid remodeling (phosphatidate, yeast): 1, 2
- HOMOSER-METSYN-PWY, METSYN-PWY, MET-SAM-PWY, PWY-6151: 1, 1
- DETOX1-PWY-1, PWY-4081: 1, 1
- GLUCOSE1PMETAB-PWY, GLYCOGENSYNTH-PWY, PWY-7343, SUCSYN-PWY: 1, 0
- ASPARAGINESYN-PWY, ASPARAGINE-BIOSYNTHESIS, PWY0-1325: 1, 2
- PWY-7197, PWY-7200: 1, 1
- adenosylcobalamin salvage from cobalamin: 1, 1
- PWY-3801, PWY-7343, SUCSYN-PWY: 1, 2
- ASPARAGINE-BIOSYNTHESIS, PWY0-1325: 1, 1
- TREDEGLOW-PWY, PWY-5661-1, PWY66-400: 1, 1
- PHESYN, PWY-6628, TYRSYN, COMPLETE-ARO-PWY, PWY-6630: 1, 2
- PWY-7544, PWY-7545, PYRUVOX-PWY: 1, 1
- mannitol degradation I: 1, 1
- PWY-6537, P105-PWY, 3-HYDROXYPHENYLACETATE-DEGRADATION-PWY: 1, 0
- indole-3-acetate biosynthesis IV (bacteria): 1, 0
- PWY-6535, 4AMINOBUTMETAB-PWY, GLUDEG-I-PWY: 1, 0
- P142-PWY, PWY-5493, PWY-6587, PWY-5600: 1, 1
- glycogen biosynthesis I (from ADP-D-Glucose): 1, 1
- P105-PWY, PWY-6969: 1, 8
- di-trans,poly-cis-undecaprenyl phosphate biosynthesis: 1, 1
- PWY-6618, PWY-6579: 1, 1
- sulfite oxidation IV: 1, 2
- PWY-3801, PWY-4101: 1, 1
- indole-3-acetate biosynthesis III (bacteria): 1, 0
- PWY-5852, PWY-5861, PWY-5838: 1, 1
- AMMOXID-PWY, PWY-7082: 1, 0
- PWY-46, POLYAMINSYN3-PWY: 1, 1
- lactose degradation III: 1, 2
- ILEUSYN-PWY, BRANCHED-CHAIN-AA-SYN-PWY, ILEUDEG-PWY: 1, 1
- PWY-5189, PWY-5920: 1, 0
- L-tyrosine degradation IV (to 4-methylphenol): 1, 0
- N-acetylglucosamine degradation II: 1, 1
- urea degradation II: 1, 3
- pyrimidine ribonucleosides degradation: 1, 1
- PWY-7224, PWY-7222, PWY-6125, DENOVOPURINE2-PWY, PWY-7226, PWY-841, PWY-7228: 1, 1
- PWY-5913, GLUTDEG-PWY: 1, 0
- formate oxidation to CO2: 1, 1
- GLYCOLYSIS-TCA-GLYOX-BYPASS, PWY-5482, ANARESP1-PWY: 1, 1
- thiamine salvage I: 1, 0
- dimethyl sulfoxide degradation: 1, 3
- PWY4FS-8, PWY4FS-7, PWY-5269, PWY0-1545, PWY-5668, PHOSLIPSYN-PWY: 1, 1
- HEME-BIOSYNTHESIS-II, PWY-5920, PWY-5918, CHLOROPHYLL-SYN, PWY-7159, PWY-5531, HEMESYN2-PWY, PWY0-1415: 1, 1
- PWY-6891, PWY-6895, PWY-6892, THISYN-PWY: 1, 1
- superpathway of coenzyme A biosynthesis III (mammals): 1, 1
- GLUCOSE1PMETAB-PWY, GLYCOCAT-PWY, ANAGLYCOLYSIS-PWY: 1, 1
- VALDEG-PWY, ILEUDEG-PWY: 1, 2
- PWY0-522, PWY-6984: 1, 1
- 1CMET2-PWY, PWY-7187, PWY-7184, PWY0-166, PWY-7211, PWY-7199, PWY-7200: 1, 1
- PWY66-21, PWY66-162: 1, 2
- PWY-5340, SO4ASSIM-PWY, SULFATE-CYS-PWY, DISSULFRED-PWY: 1, 2
- PWY-1722, 1CMET2-PWY, PWY-6613, FOLSYN-PWY, PWY-2201: 1, 1
- PWY-6537, PWY-6535, 4AMINOBUTMETAB-PWY, PWY-6536, GLUDEG-I-PWY: 1, 1
- 4-hydroxybenzoate biosynthesis II (bacteria): 1, 1
- SAM-PWY, MET-SAM-PWY, PWY-6151: 1, 1
- cardiolipin and phosphatidylethanolamine biosynthesis (Xanthomonas): 1, 0
- NAD biosynthesis from 2-amino-3-carboxymuconate semialdehyde: 1, 0
- CO2 fixation into oxaloacetate (anaplerotic): 1, 2
- PWY-6893, PWY-6895, PWY-6894, THISYN-PWY, PWY-6896, PWY-6897: 1, 1
- PWY-7197, PWY-7200, PWY-7184, PWY0-166, PWY-7211: 1, 1
- GLUTORN-PWY, ARGSYN-PWY: 1, 1
- PWY-5971, PWY0-862: 1, 1
- PWY-3801, GLUCOSE1PMETAB-PWY, GLYCOGENSYNTH-PWY, PWY-5661-1, PWY-7343, SUCSYN-PWY, GLYCOCAT-PWY: 1, 1
- PWY-2161, 1CMET2-PWY, GLYSYN-PWY, SER-GLYSYN-PWY, PWY-1622, PWY-2201: 1, 2
- PWY-5485, PWY-5493, ANARESP1-PWY, PWY-5480, FERMENTATION-PWY: 1, 1
- PWY-6907, PWY-6893, PWY-6895: 1, 1
- partial TCA cycle (obligate autotrophs): 1, 0
- PWY-5436, GLYSYN-THR-PWY: 1, 1
- COA-PWY-1, PANTO-PWY, PANTOSYN-PWY: 1, 1
- PWY-6910, PWY-6897: 1, 0
- [2Fe-2S] iron-sulfur cluster biosynthesis: 1, 0
- PWY-5783, PWY-5861, PWY-5838: 1, 1
- PWY-5695, PWY-7221, PWY-6125, PWY-7228, PWY-841, DENOVOPURINE2-PWY: 1, 1
- PWY-6507, GALACTUROCAT-PWY, PWY-7242, GLUCUROCAT-PWY, GALACT-GLUCUROCAT-PWY: 1, 1
- PWY-6124, PWY-841: 1, 2
- adenine and adenosine salvage V: 1, 1
- PWY-7514, PWY-5886, TYRSYN, COMPLETE-ARO-PWY, PWY-6630, TYRFUMCAT-PWY: 1, 2
- ANAGLYCOLYSIS-PWY, PWY66-400, GLUCONEO-PWY, GLYCOLYSIS, GLYCOLYSIS-E-D, GLYCOLYSIS-TCA-GLYOX-BYPASS: 1, 1
- CITRULLINE-DEG-PWY, ARGSYN-PWY, PWY-7400, ARGSYNBSUB-PWY: 1, 1
- PWY-6890, THISYN-PWY, PWY-6895: 1, 0
- PWY-6608, PWY-5695: 1, 0
- taxiphyllin bioactivation: 1, 2
- betanidin degradation: 1, 1
- fructose degradation: 1, 1
- ethanol degradation IV: 1, 2
- SUCSYN-PWY, GLUCONEO-PWY, GLYCOLYSIS, GLYCOLYSIS-E-D, GLYCOLYSIS-TCA-GLYOX-BYPASS: 1, 1
- mixed acid fermentation: 1, 2
- PWY0-1545, PHOSLIPSYN-PWY: 1, 1
- two-component alkanesulfonate monooxygenase: 1, 2
- ANAGLYCOLYSIS-PWY, PWY66-400, GLYCOLYSIS, GLYCOLYSIS-E-D, GLYCOLYSIS-TCA-GLYOX-BYPASS: 1, 1
- PLPSAL-PWY, PYRIDOXSYN-PWY, PWY0-845: 1, 1
- reactive oxygen species degradation: 1, 0
- 1CMET2-PWY, HOMOSER-METSYN-PWY, METSYN-PWY, MET-SAM-PWY, PWY-2201: 1, 1
- PWY-6613, FOLSYN-PWY, PWY-6121, PWY-6277, PWY-841: 1, 1
- PROSYN-PWY, PROUT-PWY: 1, 0
- TCA, ANARESP1-PWY, P105-PWY, PWY-6969, PWY-5913, GLYOXYLATE-BYPASS, TCA-GLYOX-BYPASS, GLYCOLYSIS-TCA-GLYOX-BYPASS, FERMENTATION-PWY, PWY-1622, GLUCONEO-PWY: 1, 1
- adenine and adenosine salvage II: 1, 0
- PWY-7206, PWY-7187, PWY-7184, PWY0-166, PWY-7211: 1, 3
- taurine degradation IV: 1, 1
- PWY-6894, THISYN-PWY: 1, 1
- MANNCAT-PWY, PWY-5659: 1, 1
- PWY-4261, PWY0-381: 1, 1
- PWY-7222, PWY-6125, DENOVOPURINE2-PWY, PWY-7226, PWY-841, PWY-7228: 1, 4
- PWY-6675, DISSULFRED-PWY: 1, 0
- PWY-7220, PWY-6126, DENOVOPURINE2-PWY, PWY-7227, PWY-841, PWY-7229, PWY-7224: 1, 1
- L-arginine biosynthesis II (acetyl cycle): 1, 0
- GLNSYN-PWY, AMMASSIM-PWY: 1, 1
- formate to dimethyl sulfoxide electron transfer: 1, 6
- VALSYN-PWY, BRANCHED-CHAIN-AA-SYN-PWY, VALDEG-PWY, ALANINE-VALINESYN-PWY, PWY0-1061, PWY-5057: 1, 1
- inosine 5'-phosphate degradation: 1, 2
- MENAQUINONESYN-PWY, PWY-5838: 1, 1
- NAD-BIOSYNTHESIS-II, PYRIDNUCSAL-PWY: 1, 1
- L-histidine degradation I: 1, 0
- ANARESP1-PWY, FERMENTATION-PWY, ANAGLYCOLYSIS-PWY, PWY66-400, GLYCOLYSIS, GLYCOLYSIS-E-D, GLYCOLYSIS-TCA-GLYOX-BYPASS: 1, 2
- PWY-7221, PWY-6125, PWY-7228, PWY-841, DENOVOPURINE2-PWY, PPGPPMET-PWY: 1, 1
- PWY-6609, PWY0-1296: 1, 2
- PWY-6611, P121-PWY, PWY-6609, PWY0-1296: 1, 2
- guanylyl molybdenum cofactor biosynthesis: 1, 1
- GLUT-REDOX-PWY, PWY-4081: 1, 1
- PWY-6608, PWY-6620, PWY-6579, PWY0-1296: 1, 2
- proline to cytochrome bo oxidase electron transfer: 1, 1
- PWY-5668, PHOSLIPSYN-PWY: 1, 1
- melibiose degradation: 1, 1
- PWY-3781, TCA, TCA-GLYOX-BYPASS, GLYCOLYSIS-TCA-GLYOX-BYPASS, PWY0-1353, PWY0-1329: 1, 8
- glycogen degradation II: 1, 1
- L-selenocysteine biosynthesis I (bacteria): 1, 1
- ANARESP1-PWY, PWY-5913, PWYQT-4429, FERMENTATION-PWY, PWY-1622: 1, 1
- PWY-7183, PWY-7208, PWY-7194: 1, 1
- GLUCONSUPER-PWY, IDNCAT-PWY, KETOGLUCONMET-PWY: 1, 2
- PWY-6599, PWY-6620, PWY-6579: 1, 1
- methanol oxidation to formaldehyde II: 1, 1
- COA-PWY, PANTOSYN-PWY: 1, 1
- PWY-5661-1: 1, 0
- pyrimidine nucleobases salvage II: 1, 1
- PWY-6122, PWY-6277, DENOVOPURINE2-PWY: 1, 1
- ALANINE-SYN2-PWY, PWY0-1061: 1, 1
- SALVPURINE2-PWY, PWY-5695, PWY0-1296: 1, 2
- PWY-6891, PWY-6895, PWY-6892, THISYN-PWY, PYRIDOXSYN-PWY, PWY0-845: 1, 1
- PWY-1722, PWY-2161, PWY-2201: 1, 0
- PWY66-21, ETOH-ACETYLCOA-ANA-PWY, PWY-5480, FERMENTATION-PWY, PWY-6587: 1, 2
- ENTNER-DOUDOROFF-PWY, GLYCOLYSIS-E-D: 1, 1
- PWY-5653, PYRIDNUCSYN-PWY: 1, 1
- PWY-5188, PWY-5918: 1, 1
- adenosine nucleotides degradation III: 1, 1
- PWY0-1561, PWY-6952, PWY-4261, PWY0-381: 1, 4
- PWY0-1296, PWY0-661, PRPP-PWY: 1, 1
- adenine and adenosine salvage III: 1, 1
- UDP-alpha-D-galactose biosynthesis: 1, 1
- PWY-7509, PWY-5269: 1, 1
- THRDLCTCAT-PWY, THREONINE-DEG2-PWY: 1, 1
- xanthine and xanthosine salvage: 1, 1
- GLUTSYNIII-PWY, PWY-5913, GLUTSYN-PWY, AMMASSIM-PWY, GLUTAMINEFUM-PWY: 1, 3
- OXIDATIVEPENT-PWY-1: 1, 1
- PWY-1722, 1CMET2-PWY, PWY-2201: 1, 1
- UDP-N-acetyl-D-glucosamine biosynthesis I: 1, 1
- GLUAMCAT-PWY, GLCMANNANAUT-PWY, PWY-6517: 1, 1
- autoinducer AI-1 biosynthesis: 1, 2
- PWY0-1021, PWY0-1061, PWY-6891, PWY-6895, PWY-6892, THISYN-PWY, PWY-6823: 1, 4
- PWY-7417, PWY-7411: 1, 1
- thioredoxin pathway: 1, 1
- PWY0-662, PRPP-PWY: 1, 1
- 3,8-divinyl-chlorophyllide a biosynthesis I (aerobic, light-dependent): 1, 0
- PWY-7181, PWY0-1298, PWY-7199, PWY-7200: 1, 1
- L-ornithine degradation I (L-proline biosynthesis): 1, 1